gamma-hexachlorocyclohexane degradation in an organism or community that the file does not name
Subsystem of Mada85 (Talon-Jost/SynCom), a genome-scale metabolic model of an organism or community that the file does not name. It holds 3 reactions and 6 genes.

reaction | equation | compartment | EC | gene rule | PMID
rxn02141_c0: 3-oxoadipate:NAD+ oxidoreductase | H+ + NADH + Maleylacetate → NAD + 3-Oxoadipate | cytosol | 1.3.1.32 | gnl_DSMZ_unitig_0_quiver_consensus_1029175_1030635 or gnl_DSMZ_unitig_0_quiver_consensus_1041506_1042924 or gnl_DSMZ_unitig_0_quiver_consensus_1611197_1609722 or gnl_DSMZ_unitig_0_quiver_consensus_2522823_2521333 or gnl_DSMZ_unitig_0_quiver_consensus_2972428_2973930 or gnl_DSMZ_unitig_0_quiver_consensus_3159363_3157924 | -
rxn02142_c0: 3-oxoadipate:NADP+ oxidoreductase | H+ + NADPH + Maleylacetate → NADP + 3-Oxoadipate | cytosol | 1.3.1.32 | gnl_DSMZ_unitig_0_quiver_consensus_1029175_1030635 or gnl_DSMZ_unitig_0_quiver_consensus_1041506_1042924 or gnl_DSMZ_unitig_0_quiver_consensus_1611197_1609722 or gnl_DSMZ_unitig_0_quiver_consensus_2522823_2521333 or gnl_DSMZ_unitig_0_quiver_consensus_2972428_2973930 or gnl_DSMZ_unitig_0_quiver_consensus_3159363_3157924 | -
rxn16086_c0: maleylacetate reductase | H+ + NADH + 5-Methylmaleylacetate → NAD + 2-Methyl-3-oxoadipate | cytosol | 1.3.1.32 | gnl_DSMZ_unitig_0_quiver_consensus_1029175_1030635 or gnl_DSMZ_unitig_0_quiver_consensus_1041506_1042924 or gnl_DSMZ_unitig_0_quiver_consensus_1611197_1609722 or gnl_DSMZ_unitig_0_quiver_consensus_2522823_2521333 or gnl_DSMZ_unitig_0_quiver_consensus_2972428_2973930 or gnl_DSMZ_unitig_0_quiver_consensus_3159363_3157924 | -